One subsystem of Path2Models BMID000000140218, a genome-scale metabolic model of Pseudomonas stutzeri (strain ATCC 17588 / DSM 5190 / CCUG 11256 / JCM 5965 / LMG 11199 / NCIMB 11358 / Stanier 221): 6 reactions and 5 genes.
The model assigns no subsystems; reactions are grouped by the KEGG pathway of their KEGG reaction, so a group may be only a fragment of its pathway. Arrows are two-way because the pipeline did not curate directions.

reaction | equation | compartment | EC | gene rule | PMID
4-Methylmuconolactone lyase (decyclizing) | H(+) + 3-methyl-cis,cis-muconate <-> 4-carboxylatomethyl-4-methylbut-2-en-1,4-olide(1-) | intracellular | 5.5.1.1, 5.5.1.7 | PSTAB_1582 | -
4-Methylcatechol:oxygen 1,2-oxidoreductase(decyclizing) | 2 H(+) + 3-methyl-cis,cis-muconate <-> dioxygen + 4-methylcatechol | intracellular | 1.13.11.1 | PSTAB_1584 | -
Toluene,NADPH:oxogen oxidoreductase (3-hydroxylating) | H2O + 3-phenylphenol + NADP(+) <-> H(+) + dioxygen + NADPH + toluene | intracellular | 1.14.13.- | PSTAB_1843 or PSTAB_2828 | -
dienelactone hydrolase | H2O + 3-Chloro-2-methyldienelactone <-> H(+) + 3-chloro-2-methyl-maleylacetate | intracellular | 3.1.1.45 | PSTAB_2988 | -
dienelactone hydrolase | H2O + 2-chloro-5-methyl-dienelactone <-> H(+) + 2-chloro-5-methyl-maleylacetate | intracellular | 3.1.1.-, 3.1.1.45 | PSTAB_2988 | -
muconate cycloisomerase | H(+) + 3-methyl-cis,cis-muconate <-> 4-carboxylatomethyl-3-methylbut-2-en-1,4-olide(1-) | intracellular | 5.5.1.1 | PSTAB_1582 | -

Genes: PSTAB_1582, PSTAB_1584, PSTAB_2988, PSTAB_1843, PSTAB_2828

Subsystem: Toluene degradation